# Probable lipid phosphate phosphatase PPAPDC3 (gene PPAPDC3, UniProt Q8NBV4, HMDBP07322, locus 9q34.13); also called Phosphatidic acid phosphatase type 2 domain-containing protein 3 (part 11 of 11)

Organism: Homo sapiens

## Associated metabolites
PA(i-15:0/PGD2); PA(i-15:0/PGE1); PA(i-15:0/PGE2); PA(i-15:0/PGF1alpha); PA(i-15:0/PGF2alpha); PA(i-15:0/PGJ2); PA(i-15:0/TXB2); PA(i-16:0/18:1(12Z)-2OH(9,10)); PA(i-16:0/18:1(12Z)-O(9S,10R)); PA(i-16:0/18:1(9Z)-O(12,13)); PA(i-16:0/18:2(10E,12Z)+=O(9)); PA(i-16:0/18:2(9Z,11E)+=O(13)); PA(i-16:0/18:3(10,12,15)-OH(9)); PA(i-16:0/18:3(9,11,15)-OH(13)); PA(i-16:0/20:3(5Z,11Z,14Z)-O(8,9)); PA(i-16:0/20:3(5Z,8Z,11Z)-O(14R,15S)); PA(i-16:0/20:3(5Z,8Z,14Z)-O(11S,12R)); PA(i-16:0/20:3(6,8,11)-OH(5)); PA(i-16:0/20:3(8Z,11Z,14Z)-2OH(5,6)); PA(i-16:0/20:3(8Z,11Z,14Z)-O(5,6)); PA(i-16:0/20:4(5E,8Z,12Z,14Z)-OH(11R)); PA(i-16:0/20:4(5Z,7E,11Z,14Z)-OH(9)); PA(i-16:0/20:4(5Z,8Z,10E,14Z)-OH(12S)); PA(i-16:0/20:4(5Z,8Z,11Z,13E)+=O(15)); PA(i-16:0/20:4(5Z,8Z,11Z,13E)-OH(15S)); PA(i-16:0/20:4(5Z,8Z,11Z,14Z)-OH(16R)); PA(i-16:0/20:4(5Z,8Z,11Z,14Z)-OH(17)); PA(i-16:0/20:4(5Z,8Z,11Z,14Z)-OH(18R)); PA(i-16:0/20:4(5Z,8Z,11Z,14Z)-OH(19S)); PA(i-16:0/20:4(5Z,8Z,11Z,14Z)-OH(20)); PA(i-16:0/20:4(6E,8Z,11Z,13E)-2OH(5S,15S)); PA(i-16:0/20:4(6E,8Z,11Z,14Z)+=O(5)); PA(i-16:0/20:4(6E,8Z,11Z,14Z)-OH(5S)); PA(i-16:0/20:4(6Z,8E,10E,14Z)-2OH(5S,12R)); PA(i-16:0/20:4(7E,9E,11Z,13E)-3OH(5S,6R,15S)); PA(i-16:0/20:4(8Z,11Z,14Z,17Z)-2OH(5S,6R)); PA(i-16:0/20:5(5Z,8Z,10E,14Z,17Z)-OH(12)); PA(i-16:0/20:5(5Z,8Z,11Z,14Z,16E)-OH(18)); PA(i-16:0/20:5(5Z,8Z,11Z,14Z,16E)-OH(18R)); PA(i-16:0/20:5(6E,8Z,11Z,14Z,17Z)-OH(5)); PA(i-16:0/20:5(7Z,9Z,11E,13E,17Z)-3OH(5,6,15)); PA(i-16:0/22:5(4Z,7Z,10Z,13Z,19Z)-O(16,17)); PA(i-16:0/22:6(4Z,7Z,10Z,12E,16Z,19Z)-OH(14)); PA(i-16:0/22:6(4Z,7Z,10Z,13E,15E,19Z)-OH(17)); PA(i-16:0/22:6(4Z,7Z,11E,13Z,15E,19Z)-2OH(10S,17)); PA(i-16:0/22:6(4Z,8Z,10Z,13Z,16Z,19Z)-OH(7)); PA(i-16:0/22:6(5Z,7Z,10Z,13Z,16Z,19Z)-OH(4)); PA(i-16:0/22:6(5Z,8E,10Z,13Z,15E,19Z)-2OH(7S, 17S)); PA(i-16:0/5-iso PGF2VI); PA(i-16:0/6 keto-PGF1alpha); PA(i-16:0/LTE4); PA(i-16:0/PGD1); PA(i-16:0/PGD2); PA(i-16:0/PGE1); PA(i-16:0/PGE2); PA(i-16:0/PGF1alpha); PA(i-16:0/PGF2alpha); PA(i-16:0/PGJ2); PA(i-16:0/TXB2); PA(i-17:0/18:1(12Z)-2OH(9,10)); PA(i-17:0/18:1(12Z)-O(9S,10R)); PA(i-17:0/18:1(9Z)-O(12,13)); PA(i-17:0/18:2(10E,12Z)+=O(9)); PA(i-17:0/18:2(9Z,11E)+=O(13)); PA(i-17:0/18:3(10,12,15)-OH(9)); PA(i-17:0/18:3(9,11,15)-OH(13)); PA(i-17:0/20:3(5Z,11Z,14Z)-O(8,9)); PA(i-17:0/20:3(5Z,8Z,11Z)-O(14R,15S)); PA(i-17:0/20:3(5Z,8Z,14Z)-O(11S,12R)); PA(i-17:0/20:3(6,8,11)-OH(5)); PA(i-17:0/20:3(8Z,11Z,14Z)-2OH(5,6)); PA(i-17:0/20:3(8Z,11Z,14Z)-O(5,6)); PA(i-17:0/20:4(5E,8Z,12Z,14Z)-OH(11R)); PA(i-17:0/20:4(5Z,7E,11Z,14Z)-OH(9)); PA(i-17:0/20:4(5Z,8Z,10E,14Z)-OH(12S)); PA(i-17:0/20:4(5Z,8Z,11Z,13E)+=O(15)); PA(i-17:0/20:4(5Z,8Z,11Z,13E)-OH(15S)); PA(i-17:0/20:4(5Z,8Z,11Z,14Z)-OH(16R)); PA(i-17:0/20:4(5Z,8Z,11Z,14Z)-OH(17)); PA(i-17:0/20:4(5Z,8Z,11Z,14Z)-OH(18R)); PA(i-17:0/20:4(5Z,8Z,11Z,14Z)-OH(19S)); PA(i-17:0/20:4(5Z,8Z,11Z,14Z)-OH(20)); PA(i-17:0/20:4(6E,8Z,11Z,13E)-2OH(5S,15S)); PA(i-17:0/20:4(6E,8Z,11Z,14Z)+=O(5)); PA(i-17:0/20:4(6E,8Z,11Z,14Z)-OH(5S)); PA(i-17:0/20:4(6Z,8E,10E,14Z)-2OH(5S,12R)); PA(i-17:0/20:4(7E,9E,11Z,13E)-3OH(5S,6R,15S)); PA(i-17:0/20:4(8Z,11Z,14Z,17Z)-2OH(5S,6R)); PA(i-17:0/20:5(5Z,8Z,10E,14Z,17Z)-OH(12)); PA(i-17:0/20:5(5Z,8Z,11Z,14Z,16E)-OH(18)); PA(i-17:0/20:5(5Z,8Z,11Z,14Z,16E)-OH(18R)); PA(i-17:0/20:5(6E,8Z,11Z,14Z,17Z)-OH(5)); PA(i-17:0/20:5(7Z,9Z,11E,13E,17Z)-3OH(5,6,15)); PA(i-17:0/22:5(4Z,7Z,10Z,13Z,19Z)-O(16,17)); PA(i-17:0/22:6(4Z,7Z,10Z,12E,16Z,19Z)-OH(14)); PA(i-17:0/22:6(4Z,7Z,10Z,13E,15E,19Z)-OH(17)); PA(i-17:0/22:6(4Z,7Z,11E,13Z,15E,19Z)-2OH(10S,17)); PA(i-17:0/22:6(5Z,7Z,10Z,13Z,16Z,19Z)-OH(4)); PA(i-17:0/22:6(5Z,8E,10Z,13Z,15E,19Z)-2OH(7S, 17S)); PA(i-17:0/5-iso PGF2VI); PA(i-17:0/6 keto-PGF1alpha); PA(i-17:0/LTE4); PA(i-17:0/PGD1); PA(i-17:0/PGD2); PA(i-17:0/PGE1); PA(i-17:0/PGE2); PA(i-17:0/PGF1alpha); PA(i-17:0/PGF2alpha); PA(i-17:0/PGJ2); PA(i-17:0/TXB2); PA(i-18:0/18:1(12Z)-2OH(9,10)); PA(i-18:0/18:1(12Z)-O(9S,10R)); PA(i-18:0/18:1(9Z)-O(12,13)); PA(i-18:0/18:2(10E,12Z)+=O(9)); PA(i-18:0/18:2(9Z,11E)+=O(13)); PA(i-18:0/18:3(10,12,15)-OH(9)); PA(i-18:0/18:3(9,11,15)-OH(13)); PA(i-18:0/20:3(5Z,11Z,14Z)-O(8,9)); PA(i-18:0/20:3(5Z,8Z,11Z)-O(14R,15S)); PA(i-18:0/20:3(5Z,8Z,14Z)-O(11S,12R)); PA(i-18:0/20:3(6,8,11)-OH(5)); PA(i-18:0/20:3(8Z,11Z,14Z)-2OH(5,6)); PA(i-18:0/20:3(8Z,11Z,14Z)-O(5,6)); PA(i-18:0/20:4(5E,8Z,12Z,14Z)-OH(11R)); PA(i-18:0/20:4(5Z,7E,11Z,14Z)-OH(9)); PA(i-18:0/20:4(5Z,8Z,10E,14Z)-OH(12S)); PA(i-18:0/20:4(5Z,8Z,11Z,13E)+=O(15)); PA(i-18:0/20:4(5Z,8Z,11Z,13E)-OH(15S)); PA(i-18:0/20:4(5Z,8Z,11Z,14Z)-OH(16R)); PA(i-18:0/20:4(5Z,8Z,11Z,14Z)-OH(17)); PA(i-18:0/20:4(5Z,8Z,11Z,14Z)-OH(18R)); PA(i-18:0/20:4(5Z,8Z,11Z,14Z)-OH(19S)); PA(i-18:0/20:4(5Z,8Z,11Z,14Z)-OH(20)); PA(i-18:0/20:4(6E,8Z,11Z,13E)-2OH(5S,15S)); PA(i-18:0/20:4(6E,8Z,11Z,14Z)+=O(5)); PA(i-18:0/20:4(6E,8Z,11Z,14Z)-OH(5S)); PA(i-18:0/20:4(6Z,8E,10E,14Z)-2OH(5S,12R)); PA(i-18:0/20:4(7E,9E,11Z,13E)-3OH(5S,6R,15S)); PA(i-18:0/20:4(8Z,11Z,14Z,17Z)-2OH(5S,6R)); PA(i-18:0/20:5(5Z,8Z,10E,14Z,17Z)-OH(12)); PA(i-18:0/20:5(5Z,8Z,11Z,14Z,16E)-OH(18)); PA(i-18:0/20:5(5Z,8Z,11Z,14Z,16E)-OH(18R)); PA(i-18:0/20:5(6E,8Z,11Z,14Z,17Z)-OH(5)); PA(i-18:0/20:5(7Z,9Z,11E,13E,17Z)-3OH(5,6,15)); PA(i-18:0/22:5(4Z,7Z,10Z,13Z,19Z)-O(16,17)); PA(i-18:0/22:6(4Z,7Z,10Z,12E,16Z,19Z)-OH(14)); PA(i-18:0/22:6(4Z,7Z,10Z,13E,15E,19Z)-OH(17)); PA(i-18:0/22:6(4Z,7Z,11E,13Z,15E,19Z)-2OH(10S,17)); PA(i-18:0/22:6(4Z,8Z,10Z,13Z,16Z,19Z)-OH(7)); PA(i-18:0/22:6(5Z,7Z,10Z,13Z,16Z,19Z)-OH(4)); PA(i-18:0/22:6(5Z,8E,10Z,13Z,15E,19Z)-2OH(7S, 17S)); PA(i-18:0/5-iso PGF2VI); PA(i-18:0/6 keto-PGF1alpha); PA(i-18:0/LTE4); PA(i-18:0/PGD1); PA(i-18:0/PGD2); PA(i-18:0/PGE1); PA(i-18:0/PGE2); PA(i-18:0/PGF1alpha); PA(i-18:0/PGF2alpha); PA(i-18:0/PGJ2); PA(i-18:0/TXB2); PA(i-19:0/18:1(12Z)-2OH(9,10)); PA(i-19:0/18:1(12Z)-O(9S,10R)); PA(i-19:0/18:1(9Z)-O(12,13)); PA(i-19:0/18:2(10E,12Z)+=O(9)); PA(i-19:0/18:2(9Z,11E)+=O(13)); PA(i-19:0/18:3(10,12,15)-OH(9)); PA(i-19:0/18:3(9,11,15)-OH(13)); PA(i-19:0/20:0); PA(i-19:0/20:3(5Z,11Z,14Z)-O(8,9)); PA(i-19:0/20:3(5Z,8Z,11Z)-O(14R,15S)); PA(i-19:0/20:3(5Z,8Z,14Z)-O(11S,12R)); PA(i-19:0/20:3(6,8,11)-OH(5)); PA(i-19:0/20:3(8Z,11Z,14Z)-2OH(5,6)); PA(i-19:0/20:3(8Z,11Z,14Z)-O(5,6)); PA(i-19:0/20:4(5E,8Z,12Z,14Z)-OH(11R)); PA(i-19:0/20:4(5Z,7E,11Z,14Z)-OH(9)); PA(i-19:0/20:4(5Z,8Z,10E,14Z)-OH(12S)); PA(i-19:0/20:4(5Z,8Z,11Z,13E)+=O(15)); PA(i-19:0/20:4(5Z,8Z,11Z,13E)-OH(15S)); PA(i-19:0/20:4(5Z,8Z,11Z,14Z)-OH(16R)); PA(i-19:0/20:4(5Z,8Z,11Z,14Z)-OH(17)); PA(i-19:0/20:4(5Z,8Z,11Z,14Z)-OH(18R)); PA(i-19:0/20:4(5Z,8Z,11Z,14Z)-OH(19S)); PA(i-19:0/20:4(5Z,8Z,11Z,14Z)-OH(20)); PA(i-19:0/20:4(6E,8Z,11Z,13E)-2OH(5S,15S)); PA(i-19:0/20:4(6E,8Z,11Z,14Z)+=O(5)); PA(i-19:0/20:4(6E,8Z,11Z,14Z)-OH(5S)); PA(i-19:0/20:4(6Z,8E,10E,14Z)-2OH(5S,12R)); PA(i-19:0/20:4(7E,9E,11Z,13E)-3OH(5S,6R,15S)); PA(i-19:0/20:4(8Z,11Z,14Z,17Z)-2OH(5S,6R)); PA(i-19:0/20:5(5Z,8Z,10E,14Z,17Z)-OH(12)); PA(i-19:0/20:5(5Z,8Z,11Z,14Z,16E)-OH(18)); PA(i-19:0/20:5(5Z,8Z,11Z,14Z,16E)-OH(18R)); PA(i-19:0/20:5(6E,8Z,11Z,14Z,17Z)-OH(5)); PA(i-19:0/20:5(7Z,9Z,11E,13E,17Z)-3OH(5,6,15)); PA(i-19:0/21:0); PA(i-19:0/22:0); PA(i-19:0/22:5(4Z,7Z,10Z,13Z,19Z)-O(16,17)); PA(i-19:0/22:6(4Z,7Z,10Z,12E,16Z,19Z)-OH(14)); PA(i-19:0/22:6(4Z,7Z,10Z,13E,15E,19Z)-OH(17)); PA(i-19:0/22:6(4Z,7Z,11E,13Z,15E,19Z)-2OH(10S,17)); PA(i-19:0/22:6(4Z,8Z,10Z,13Z,16Z,19Z)-OH(7)); PA(i-19:0/22:6(5Z,7Z,10Z,13Z,16Z,19Z)-OH(4)); PA(i-19:0/22:6(5Z,8E,10Z,13Z,15E,19Z)-2OH(7S, 17S)); PA(i-19:0/5-iso PGF2VI); PA(i-19:0/6 keto-PGF1alpha); PA(i-19:0/a-21:0); PA(i-19:0/a-25:0); PA(i-19:0/i-19:0); PA(i-19:0/i-20:0); PA(i-19:0/i-21:0); PA(i-19:0/i-22:0); PA(i-19:0/i-24:0); PA(i-19:0/LTE4); PA(i-19:0/PGD1); PA(i-19:0/PGD2); PA(i-19:0/PGE1); PA(i-19:0/PGE2); PA(i-19:0/PGF1alpha); PA(i-19:0/PGF2alpha); PA(i-19:0/PGJ2); PA(i-19:0/TXB2); PA(i-20:0/10:0); PA(i-20:0/12:0); PA(i-20:0/13:0); PA(i-20:0/14:0); PA(i-20:0/15:0); PA(i-20:0/16:0); PA(i-20:0/17:0); PA(i-20:0/18:0); PA(i-20:0/18:1(12Z)-2OH(9,10)); PA(i-20:0/18:1(12Z)-O(9S,10R)); PA(i-20:0/18:1(9Z)-O(12,13)); PA(i-20:0/18:2(10E,12Z)+=O(9)); PA(i-20:0/18:2(9Z,11E)+=O(13)); PA(i-20:0/18:3(10,12,15)-OH(9)); PA(i-20:0/18:3(9,11,15)-OH(13)); PA(i-20:0/19:0); PA(i-20:0/20:0); PA(i-20:0/20:3(5Z,11Z,14Z)-O(8,9)); PA(i-20:0/20:3(5Z,8Z,11Z)-O(14R,15S)); PA(i-20:0/20:3(5Z,8Z,14Z)-O(11S,12R)); PA(i-20:0/20:3(6,8,11)-OH(5)); PA(i-20:0/20:3(8Z,11Z,14Z)-2OH(5,6)); PA(i-20:0/20:3(8Z,11Z,14Z)-O(5,6)); PA(i-20:0/20:4(5E,8Z,12Z,14Z)-OH(11R)); PA(i-20:0/20:4(5Z,7E,11Z,14Z)-OH(9)); PA(i-20:0/20:4(5Z,8Z,10E,14Z)-OH(12S)); PA(i-20:0/20:4(5Z,8Z,11Z,13E)+=O(15)); PA(i-20:0/20:4(5Z,8Z,11Z,13E)-OH(15S)); PA(i-20:0/20:4(5Z,8Z,11Z,14Z)-OH(16R)); PA(i-20:0/20:4(5Z,8Z,11Z,14Z)-OH(17)); PA(i-20:0/20:4(5Z,8Z,11Z,14Z)-OH(18R)); PA(i-20:0/20:4(5Z,8Z,11Z,14Z)-OH(19S)); PA(i-20:0/20:4(5Z,8Z,11Z,14Z)-OH(20)); PA(i-20:0/20:4(6E,8Z,11Z,13E)-2OH(5S,15S)); PA(i-20:0/20:4(6E,8Z,11Z,14Z)+=O(5)); PA(i-20:0/20:4(6E,8Z,11Z,14Z)-OH(5S)); PA(i-20:0/20:4(6Z,8E,10E,14Z)-2OH(5S,12R)); PA(i-20:0/20:4(7E,9E,11Z,13E)-3OH(5S,6R,15S)); PA(i-20:0/20:4(8Z,11Z,14Z,17Z)-2OH(5S,6R)); PA(i-20:0/20:5(5Z,8Z,10E,14Z,17Z)-OH(12)); PA(i-20:0/20:5(5Z,8Z,11Z,14Z,16E)-OH(18)); PA(i-20:0/20:5(5Z,8Z,11Z,14Z,16E)-OH(18R)); PA(i-20:0/20:5(6E,8Z,11Z,14Z,17Z)-OH(5)); PA(i-20:0/20:5(7Z,9Z,11E,13E,17Z)-3OH(5,6,15)); PA(i-20:0/21:0); PA(i-20:0/22:0); PA(i-20:0/22:5(4Z,7Z,10Z,13Z,19Z)-O(16,17)); PA(i-20:0/22:6(4Z,7Z,10Z,12E,16Z,19Z)-OH(14)); PA(i-20:0/22:6(4Z,7Z,10Z,13E,15E,19Z)-OH(17)); PA(i-20:0/22:6(4Z,7Z,11E,13Z,15E,19Z)-2OH(10S,17)); PA(i-20:0/22:6(4Z,8Z,10Z,13Z,16Z,19Z)-OH(7)); PA(i-20:0/22:6(5Z,7Z,10Z,13Z,16Z,19Z)-OH(4)); PA(i-20:0/22:6(5Z,8E,10Z,13Z,15E,19Z)-2OH(7S, 17S)); PA(i-20:0/5-iso PGF2VI); PA(i-20:0/6 keto-PGF1alpha); PA(i-20:0/8:0); PA(i-20:0/a-13:0); PA(i-20:0/a-15:0); PA(i-20:0/a-17:0); PA(i-20:0/a-21:0); PA(i-20:0/a-25:0); PA(i-20:0/i-12:0); PA(i-20:0/i-13:0); PA(i-20:0/i-14:0); PA(i-20:0/i-15:0); PA(i-20:0/i-16:0); PA(i-20:0/i-17:0); PA(i-20:0/i-18:0); PA(i-20:0/i-19:0); PA(i-20:0/i-20:0); PA(i-20:0/i-21:0); PA(i-20:0/i-22:0); PA(i-20:0/i-24:0); PA(i-20:0/LTE4); PA(i-20:0/PGD1); PA(i-20:0/PGD2); PA(i-20:0/PGE1); PA(i-20:0/PGE2); PA(i-20:0/PGF1alpha); PA(i-20:0/PGF2alpha); PA(i-20:0/PGJ2); PA(i-20:0/TXB2); PA(i-21:0/10:0); PA(i-21:0/12:0); PA(i-21:0/13:0); PA(i-21:0/14:0); PA(i-21:0/15:0); PA(i-21:0/16:0); PA(i-21:0/17:0); PA(i-21:0/18:0); PA(i-21:0/18:1(12Z)-2OH(9,10)); PA(i-21:0/18:1(12Z)-O(9S,10R)); PA(i-21:0/18:1(9Z)-O(12,13)); PA(i-21:0/18:2(10E,12Z)+=O(9)); PA(i-21:0/18:2(9Z,11E)+=O(13)); PA(i-21:0/18:3(10,12,15)-OH(9)); PA(i-21:0/18:3(9,11,15)-OH(13)); PA(i-21:0/19:0); PA(i-21:0/20:0); PA(i-21:0/20:3(5Z,11Z,14Z)-O(8,9)); PA(i-21:0/20:3(5Z,8Z,11Z)-O(14R,15S)); PA(i-21:0/20:3(5Z,8Z,14Z)-O(11S,12R)); PA(i-21:0/20:3(6,8,11)-OH(5)); PA(i-21:0/20:3(8Z,11Z,14Z)-2OH(5,6)); PA(i-21:0/20:3(8Z,11Z,14Z)-O(5,6)); PA(i-21:0/20:4(5E,8Z,12Z,14Z)-OH(11R)); PA(i-21:0/20:4(5Z,7E,11Z,14Z)-OH(9)); PA(i-21:0/20:4(5Z,8Z,10E,14Z)-OH(12S)); PA(i-21:0/20:4(5Z,8Z,11Z,13E)+=O(15)); PA(i-21:0/20:4(5Z,8Z,11Z,13E)-OH(15S)); PA(i-21:0/20:4(5Z,8Z,11Z,14Z)-OH(16R)); PA(i-21:0/20:4(5Z,8Z,11Z,14Z)-OH(17)); PA(i-21:0/20:4(5Z,8Z,11Z,14Z)-OH(18R)); PA(i-21:0/20:4(5Z,8Z,11Z,14Z)-OH(19S)); PA(i-21:0/20:4(5Z,8Z,11Z,14Z)-OH(20)); PA(i-21:0/20:4(6E,8Z,11Z,13E)-2OH(5S,15S)); PA(i-21:0/20:4(6E,8Z,11Z,14Z)+=O(5)); PA(i-21:0/20:4(6E,8Z,11Z,14Z)-OH(5S)); PA(i-21:0/20:4(6Z,8E,10E,14Z)-2OH(5S,12R)); PA(i-21:0/20:4(7E,9E,11Z,13E)-3OH(5S,6R,15S)); PA(i-21:0/20:4(8Z,11Z,14Z,17Z)-2OH(5S,6R)); PA(i-21:0/20:5(5Z,8Z,10E,14Z,17Z)-OH(12)); PA(i-21:0/20:5(5Z,8Z,11Z,14Z,16E)-OH(18)); PA(i-21:0/20:5(5Z,8Z,11Z,14Z,16E)-OH(18R)); PA(i-21:0/20:5(6E,8Z,11Z,14Z,17Z)-OH(5)); PA(i-21:0/20:5(7Z,9Z,11E,13E,17Z)-3OH(5,6,15)); PA(i-21:0/21:0); PA(i-21:0/22:0); PA(i-21:0/22:5(4Z,7Z,10Z,13Z,19Z)-O(16,17)); PA(i-21:0/22:6(4Z,7Z,10Z,12E,16Z,19Z)-OH(14)); PA(i-21:0/22:6(4Z,7Z,10Z,13E,15E,19Z)-OH(17)); PA(i-21:0/22:6(4Z,7Z,11E,13Z,15E,19Z)-2OH(10S,17)); PA(i-21:0/22:6(4Z,8Z,10Z,13Z,16Z,19Z)-OH(7)); PA(i-21:0/22:6(5Z,7Z,10Z,13Z,16Z,19Z)-OH(4)); PA(i-21:0/22:6(5Z,8E,10Z,13Z,15E,19Z)-2OH(7S, 17S)); PA(i-21:0/5-iso PGF2VI); PA(i-21:0/6 keto-PGF1alpha)

## Gene Ontology
Component: cell part; membrane
Function: catalytic activity

## References
PMID 14702039, PMID 15489334, PMID 15164053, PMID 16303743